Tricarboxylic acid cycle and glyoxylate/dicarboxylate metabolism in Homo sapiens
Subsystem of model_modified (SysBioChalmers/EnzymeConstrained_humanModels), a genome-scale metabolic model of Homo sapiens. It holds 39 reactions and 43 genes.

1. HMR_4111, EC 1.1.1.42
   oxalosuccinate => AKG + CO2  (cytosol)
   Genes: IDH1 or IDH2

2. HMR_4112, EC 1.1.1.42
   oxalosuccinate => AKG + CO2  (mitochondria)
   Genes: IDH1 or IDH2

3. HMR_4209, EC 1.2.4.2
   AKG + thiamin-PP => 3-carboxy-1-hydroxypropyl-ThPP + CO2  (mitochondria)
   Genes: OGDH or DHTKD1 or OGDHL

4. HMR_6413, EC 1.2.4.2
   3-carboxy-1-hydroxypropyl-ThPP + lipoamide => S-succinyldihydrolipoamide + thiamin-PP  (mitochondria)
   Genes: OGDH or DHTKD1 or OGDHL

5. HMR_6414, EC 2.3.1.61
   CoA + S-succinyldihydrolipoamide <=> dihydrolipoamide + succinyl-CoA  (mitochondria)
   Genes: DLST

6. HMR_3787, EC 2.8.3.5
   acetoacetate + succinyl-CoA => acetoacetyl-CoA + succinate  (mitochondria)
   Genes: OXCT1

7. HMR_4147, EC 6.2.1.4
   CoA + GTP + succinate <=> GDP + Pi + succinyl-CoA  (mitochondria)
   Genes: KANK1 or SUCLA2 or SUCLG1 or SUCLG2

8. HMR_4152, EC 6.2.1.5
   ADP + Pi + succinyl-CoA <=> ATP + CoA + succinate  (mitochondria)
   Genes: SUCLA2 or SUCLG1 or SUCLG2

9. HMR_4652, EC 1.3.5.1
   fumarate + ubiquinol <=> succinate + ubiquinone  (mitochondria)
   Genes: SDHA or SDHB or SDHC or SDHD

10. HMR_8743, EC 1.3.5.1
   FADH2 + fumarate <=> FAD + succinate  (mitochondria)
   Genes: SDHA or SDHB or SDHC or SDHD

11. HMR_5297, EC 1.2.4.2
   AKG + CoA + NAD+ => CO2 + H+ + NADH + succinyl-CoA  (mitochondria)
   Genes: DLD or OGDH or PDHX or DLST or DHTKD1 or OGDHL

12. HMR_6411, EC 1.2.4.2
   AKG + lipoamide => CO2 + S-succinyldihydrolipoamide  (mitochondria)
   Genes: OGDH or DHTKD1 or OGDHL

13. HMR_4113, EC 1.1.1.42
   oxalosuccinate => AKG + CO2  (peroxisome)
   Genes: IDH1 or IDH2

14. HMR_4149, EC 2.3.3.8
   ATP + citrate + CoA => acetyl-CoA + ADP + OAA + Pi  (cytosol)
   Genes: ACLY

15. HMR_4139, EC 1.1.1.37
   H+ + NADH + OAA <=> malate + NAD+  (cytosol)
   Genes: MDH1

16. HMR_4408, EC 4.2.1.2
   fumarate + H2O <=> malate  (cytosol)
   Genes: FH

17. HMR_4410, EC 4.2.1.2
   fumarate + H2O <=> malate  (mitochondria)
   Genes: FH

18. HMR_4141, EC 1.1.1.37
   H+ + NADH + OAA <=> malate + NAD+  (mitochondria)
   Genes: MDH2

19. HMR_4454, EC 4.2.1.3
   citrate <=> isocitrate  (cytosol)
   Genes: ACO1 or IREB2

20. HMR_0710, EC 1.1.1.42
   isocitrate + NADP+ => AKG + CO2 + H+ + NADPH  (cytosol)
   Genes: IDH1 or IDH2

21. HMR_4585, EC 1.1.1.42
   H+ + NADPH + oxalosuccinate <=> isocitrate + NADP+  (cytosol)
   Genes: IDH1 or IDH2

22. HMR_4458, EC 4.2.1.3
   cis-aconitate + H2O <=> citrate  (mitochondria)
   Genes: ACO2 or ACO1

23. HMR_4145, EC 2.3.3.1, 2.3.3.3
   citrate + CoA <=> acetyl-CoA + H2O + OAA  (mitochondria)
   Genes: CS

24. HMR_4456, EC 4.2.1.3
   citrate <=> isocitrate  (mitochondria)
   Genes: ACO2 or ACO1

25. HMR_3957, EC 1.1.1.41
   isocitrate + NAD+ => AKG + CO2 + H+ + NADH  (mitochondria)
   Genes: IDH3G or IDH3B or IDH3A

26. HMR_3958, EC 1.1.1.42
   isocitrate + NADP+ => AKG + CO2 + H+ + NADPH  (mitochondria)
   Genes: IDH1 or IDH2

27. HMR_4586, EC 1.1.1.42
   H+ + NADPH + oxalosuccinate <=> isocitrate + NADP+  (mitochondria)
   Genes: IDH1 or IDH2

28. HMR_4588, EC 1.1.1.42
   H+ + NADH + oxalosuccinate <=> isocitrate + NAD+  (mitochondria)
   Genes: IDH1 or IDH2

29. HMR_4589, EC 4.2.1.3
   cis-aconitate + H2O <=> isocitrate  (mitochondria)
   Genes: ACO2 or ACO1

30. HMR_5294, EC 4.1.-.-
   citrate => acetate + OAA  (mitochondria)
   Genes: CLYBL

31. HMR_4465, EC 1.1.1.79, 1.1.1.81
   H+ + hydroxypyruvate + NADPH => glycerate + NADP+  (cytosol)
   Genes: GRHPR

32. HMR_4587, EC 1.1.1.42
   H+ + NADPH + oxalosuccinate <=> isocitrate + NADP+  (peroxisome)
   Genes: IDH1 or IDH2

33. HMR_8772, EC 2.7.1.3
   ATP + D-xylulose => ADP + D-xylulose-1-phosphate  (cytosol)
   Genes: KHK

34. HMR_8773, EC 4.1.2.13
   D-xylulose-1-phosphate <=> DHAP + glycolaldehyde  (cytosol)
   Genes: ALDOC or ALDOA

35. HMR_8775, EC 1.2.1.4, 1.2.1.5
   glycolaldehyde + H2O + NAD+ => glycolate + H+ + NADH  (cytosol)
   Genes: ALDH3B1 or ALDH3A2 or ALDH3A1 or ALDH9A1 or ALDH7A1

36. HMR_8777
   hydroxypyruvate => CO2 + glycolaldehyde  (mitochondria)

37. HMR_8778, EC 1.2.1.3
   glycolaldehyde + H2O + NAD+ => glycolate + H+ + NADH  (mitochondria)
   Genes: ALDH3A2 or ALDH2 or ALDH1B1 or ALDH9A1 or ALDH7A1

38. HMR_8780, EC 1.1.1.27
   glyoxalate + H2O + NAD+ => H+ + NADH + oxalate  (cytosol)
   Genes: LDHB or UEVLD or LDHD

39. HMR_8782, EC 1.1.1.79, 1.1.1.81
   H+ + hydroxypyruvate + NADH => glycerate + NAD+  (cytosol)
   Genes: GRHPR

Genes: IDH1, IDH2, OXCT1, IDH3G, IDH3B, IDH3A, MDH1, MDH2, CS, KANK1, SUCLA2, SUCLG1, SUCLG2, ACLY, OGDH, DHTKD1, OGDHL, FH, ACO1, IREB2, ACO2, GRHPR, SDHA, SDHB, SDHC, SDHD, CLYBL, DLD, PDHX, DLST, KHK, ALDOC, ALDOA, ALDH3B1, ALDH3A2, ALDH3A1, ALDH9A1, ALDH7A1, ALDH2, ALDH1B1, LDHB, UEVLD, LDHD